A KEGG organism pathway
Organism: Rhizobium sp. C104 (Prokaryotes > Bacteria > Alphaproteobacteria > Rhizobium)
The steps and any description are KEGG's general ones. This genome's genes are matched to them by orthology.
Only part of this genome's gene assignments is listed here.

[Reactions]
- dTDP-glucose => dTDP-4-oxo-6-deoxy-D-glucose. dTDP-glucose <=> dTDP-4-oxo-6-deoxy-D-glucose + H2O (R06513, EC 4.2.1.46). Catalysed by dTDP-glucose 4,6-dehydratase: rfbB (MF410_11270).

The pathway described above: Acarbose and validamycin biosynthesis - Rhizobium sp. C104
KEGG pathway rhic00525
Class: Metabolism > Biosynthesis of other secondary metabolites
